29466.0 (lanl/friendlyNets): D-Glutamine and D-glutamate metabolism
Organism: Veillonella parvula
3 reactions and 3 genes.
The model file names no subsystems; reactions are grouped by the subsystem or pathway that their identifiers have in BiGG, VMH, KEGG or MetaCyc, so a group may be only a fragment of its pathway.

1. UDP-N-acetylmuramate:L-alanine ligase (ADP-forming) (rxn02286_c0), EC 6.3.2.8
   UDP-MurNAc + ATP + L-Alanine => UDP-N-acetylmuramoyl-L-alanine + ADP + Phosphate + H+  (cytosol)
   Genes: WP_008601228.1

2. UDP-N-acetylmuramoyl-L-alanine:D-glutamate ligase(ADP-forming) (rxn02008_c0), EC 6.3.2.9
   ATP + D-Glutamate + UDP-N-acetylmuramoyl-L-alanine => ADP + Phosphate + H+ + UDP-N-acetylmuramoyl-L-alanyl-D-glutamate  (cytosol)
   Genes: WP_004697412.1

3. glutamate racemase (rxn00193_c0), EC 5.1.1.3
   L-Glutamate <=> D-Glutamate  (cytosol)
   Genes: murI [WP_012863984.1]

Genes: WP_008601228.1, WP_004697412.1, murI